scfa_id (SysBioChalmers/nomenclature-toolbox): Galactose metabolism
Organism: an organism or community that the file does not name
14 reactions and 14 genes.
The model file names no subsystems; reactions are grouped by the subsystem or pathway that their identifiers have in BiGG, VMH, KEGG or MetaCyc, so a group may be only a fragment of its pathway.

1. Lactose 6-phosphate 6-phosphogalactohydrolase, EC 3.2.1.85
   H2O + Lactose-6-phosphate -> 6-Phospho-D-galactose + beta-D-Glucose  (cytosol)
   Genes: kb|g.84.peg.2182

2. D-Galactose 6-phosphate ketol-isomerase, EC 5.3.1.26
   6-Phospho-D-galactose <-> D-Tagatose 6-phosphate  (cytosol)
   Genes: ((kb|g.84.peg.2028)) or ((kb|g.84.peg.2252))

3. ATP:D-tagatose-6-phosphate 1-phosphotransferase, EC 2.7.1.11, 2.7.1.144, 2.7.1.56
   ATP + D-Tagatose 6-phosphate <-> ADP + D-Tagatose 1,6-biphosphate  (cytosol)
   Genes: ((kb|g.84.peg.1943)) or ((kb|g.84.peg.2031 or kb|g.84.peg.915) and (kb|g.84.peg.915))

4. D-Tagatose 1,6-bisphosphate triosephosphate lyase, EC 4.1.2.40
   D-Tagatose 1,6-biphosphate -> Glyceraldehyde3-phosphate + Glycerone-phosphate  (cytosol)
   Genes: unknown gene

5. UDPglucose 4-epimerase, EC 5.1.3.2
   UDP-glucose <-> UDP-galactose  (cytosol)
   Genes: kb|g.84.peg.2094

6. UDP-D-galactopyranose furanomutase, EC 5.4.99.9
   UDP-galactose <-> UDP-D-galacto-1,4-furanose  (cytosol)
   Genes: kb|g.84.peg.563

7. UTP:alpha-D-hexose-1-phosphate uridylyltransferase, EC 2.7.7.10
   D-Galactose 1-phosphate + UTP <-> PPi + UDP-galactose  (cytosol)
   Genes: kb|g.84.peg.120

8. rxn03838, EC 3.2.1.22
   H2O + Manninotriose -> Melibiose + Galactose  (cytosol)
   Genes: kb|g.84.peg.2095

9. ATP:D-galactose 1-phosphotransferase, EC 2.7.1.6
   ATP + Galactose <-> ADP + D-Galactose 1-phosphate  (cytosol)
   Genes: kb|g.84.peg.93

10. alpha-D-Glucoside glucohydrolase, EC 3.2.1.22
   H2O + Melibiose <-> D-Glucose + Galactose  (cytosol)
   Genes: kb|g.84.peg.2095

11. a-galactosidase (stachyose), EC 3.2.1.22
   H2O + Stachyose -> Melitose + Galactose  (cytosol)
   Genes: kb|g.84.peg.2095

12. Raffinose fructohydrolase, EC 3.2.1.26
   H2O + Melitose -> Melibiose + D-Fructose  (cytosol)
   Genes: kb|g.84.peg.1841 or kb|g.84.peg.492

13. Raffinose galactohydrolase, EC 3.2.1.22
   H2O + Melitose -> Galactose + Sucrose  (cytosol)
   Genes: kb|g.84.peg.2095

14. alpha-D-Glucoside glucohydrolase, EC 3.2.1.10, 3.2.1.20, 3.2.1.48
   H2O + Sucrose -> D-Fructose + D-Glucose  (cytosol)
   Genes: kb|g.84.peg.1477

Genes: kb|g.84.peg.1841, kb|g.84.peg.492, kb|g.84.peg.563, kb|g.84.peg.2182, kb|g.84.peg.2028, kb|g.84.peg.2252, kb|g.84.peg.120, kb|g.84.peg.93, kb|g.84.peg.1943, kb|g.84.peg.2031, kb|g.84.peg.915, kb|g.84.peg.2095, kb|g.84.peg.1477, kb|g.84.peg.2094